Pathway: Tryptophan metabolism - Bacillus subtilis subsp. subtilis JH642
KEGG pathway bsul00380
Organism: Bacillus subtilis subsp. subtilis JH642 (Prokaryotes > Bacteria > Bacilli > Bacillus)
The steps and any description are KEGG's general ones. This genome's genes are matched to them by orthology.
Class: Metabolism > Amino acid metabolism

Reactions:
3-Hydroxyanthranilate => Cinnavalininate. 2 3-Hydroxyanthranilate + 4 Oxygen <=> Cinnavalininate + 2 Superoxide + 2 Hydrogen peroxide + 2 H+ (R02670, EC 1.11.1.6). Catalysed by catalase: katA (BSUA_00976), katX (BSUA_04102), katE (BSUA_04145).
Indole-3-acetaldehyde => Indole-3-acetate. Indole-3-acetaldehyde + NAD+ + H2O <=> Indole-3-acetate + NADH + H+ (R02678, EC 1.2.1.3). Catalysed by aldehyde dehydrogenase (NAD+): dhaS (BSUA_02078), ywdH (BSUA_04032), aldY (BSUA_04122), aldX (BSUA_04228).
L-Tryptophan => Indolepyruvate. L-Tryptophan + H2O + Oxygen <=> Indolepyruvate + Ammonia + Hydrogen peroxide (R00677, EC 1.4.3.2). Catalysed by L-amino-acid oxidase: yobN (BSUA_02048).
3-Hydroxykynurenamine => 4,8-Dihydroxyquinoline. 3-Hydroxykynurenamine + Oxygen <=> 4,8-Dihydroxyquinoline + Ammonia + Hydrogen peroxide (R04907, EC 1.4.3.4). Catalysed by monoamine oxidase: yobN.
2-Oxoadipate => Glutaryl-CoA. 2-Oxoadipate + CoA + NAD+ <=> Glutaryl-CoA + CO2 + NADH + H+ (R01933, EC 1.2.1.-). Catalysed by dihydrolipoyl dehydrogenase: acoL (BSUA_00884), pdhD (BSUA_01589), lpdV (BSUA_02580); 2-oxoglutarate dehydrogenase E2 component (dihydrolipoamide succinyltransferase): odhB (BSUA_02083).
Acetoacetyl-CoA => Acetyl-CoA. 2 Acetyl-CoA <=> CoA + Acetoacetyl-CoA (R00238, EC 2.3.1.9). Catalysed by acetyl-CoA C-acetyltransferase: yhfS (BSUA_01132), mmgA (BSUA_02591).
5-Hydroxykynurenamine => 4,6-Dihydroxyquinoline. 5-Hydroxykynurenamine + H2O + Oxygen <=> 4,6-Dihydroxyquinoline + Ammonia + Hydrogen peroxide + H2O (R04908, EC 1.4.3.4). Catalysed by monoamine oxidase: yobN.
Serotonin => 5-Hydroxyindoleacetaldehyde. Serotonin + H2O + Oxygen <=> 5-Hydroxyindoleacetaldehyde + Ammonia + Hydrogen peroxide (R02908, EC 1.4.3.4). Catalysed by monoamine oxidase: yobN.
5-Hydroxyindoleacetaldehyde => 5-Hydroxyindoleacetate. 5-Hydroxyindoleacetaldehyde + NAD+ + H2O <=> 5-Hydroxyindoleacetate + H+ + NADH (R04903, EC 1.2.1.3). Catalysed by aldehyde dehydrogenase (NAD+): dhaS, ywdH, aldY, aldX.
Melatonin => 6-Hydroxymelatonin. Melatonin + [Reduced NADPH---hemoprotein reductase] + Oxygen <=> 6-Hydroxymelatonin + [Oxidized NADPH---hemoprotein reductase] + H2O (R03629, EC 1.14.14.1). Catalysed by cytochrome P450 / NADPH-cytochrome P450 reductase: yetO (BSUA_00799), cypB (BSUA_02898).
Tryptamine => Indole-3-acetaldehyde. Tryptamine + H2O + Oxygen <=> Indole-3-acetaldehyde + Ammonia + Hydrogen peroxide (R02173, EC 1.4.3.4). Catalysed by monoamine oxidase: yobN.
